One subsystem of Path2Models BMID000000142419, a genome-scale metabolic model of Desulfosporosinus meridiei (strain ATCC BAA-275 / DSM 13257 / NCIMB 13706 / S10): 3 reactions and 6 genes.
The model assigns no subsystems; reactions are grouped by the KEGG pathway of their KEGG reaction, so a group may be only a fragment of its pathway. Arrows are two-way because the pipeline did not curate directions.

reaction | equation | compartment | EC | gene rule | PMID
D-alanine:D-alanine ligase (ADP-forming) | H(+) + D-alanyl-D-alanine + ADP + phosphate <-> 2 D-alanine zwitterion + ATP | intracellular | 6.3.2.4 | Desmer_2462 | -
alanine racemase | D-alanine zwitterion <-> L-alanine zwitterion | intracellular | 5.1.1.1 | Desmer_0618 or Desmer_1355 or Desmer_4583 | -
D-Alanine:poly(ribitol phosphate) ligase (AMP-forming) | H(+) + diphosphate(3-) + AMP + O-D-alanyl-poly(ribitol phosphate) <-> D-alanine zwitterion + poly(ribitol phosphate) + ATP | intracellular | 6.1.1.13 | Desmer_4323 or Desmer_4325 | -

Subsystem: D-Alanine metabolism